A KEGG organism pathway
Organism: Roseovarius phycicola (Prokaryotes > Bacteria > Alphaproteobacteria > Roseovarius)
Genes are placed on KEGG's reference pathway by orthology. The organism may not use every step.
Only part of this genome's gene assignments is listed here.

Reactions:
* Sulfate => Adenylyl sulfate. ATP + Sulfate <=> Diphosphate + Adenylyl sulfate (R00529, EC 2.7.7.4). Catalysed by sulfate adenylyltransferase: RZ517_04830.
* 3'-Phosphoadenylyl sulfate => Sulfite. Thioredoxin + 3'-Phosphoadenylyl sulfate <=> Thioredoxin disulfide + Sulfite + Adenosine 3',5'-bisphosphate (R02021, EC 1.8.4.8). Catalysed by phosphoadenosine phosphosulfate reductase: RZ517_08880.
* Sulfite => Hydrogen sulfide. Hydrogen sulfide + 3 NADP+ + 3 H2O <=> Sulfite + 3 NADPH + 3 H+ (R00858, EC 1.8.1.2). Catalysed by sulfite reductase (NADPH) hemoprotein beta-component: RZ517_08885.
* Hydrogen sulfide => L-Cysteine. O-Acetyl-L-serine + Hydrogen sulfide <=> L-Cysteine + Acetate (R00897, EC 2.5.1.47). Catalysed by cysteine synthase: RZ517_00440, RZ517_08585, RZ517_09625, cysK (RZ517_17620).
* Links S,S-Dimethyl-beta-propiothetin and Acrylic acid + Dimethyl sulfide. S,S-Dimethyl-beta-propiothetin <=> Dimethyl sulfide + Acrylic acid (R02574, EC 4.4.1.3). Catalysed by dimethylpropiothetin dethiomethylase: RZ517_08195, RZ517_08220, RZ517_08225; dimethylpropiothetin dethiomethylase: dddP (RZ517_16460).

The pathway described above: Sulfur cycle - Roseovarius phycicola
KEGG pathway rphc01320
Class: Pathway map

Modules complete in this genome:
* Cysteine biosynthesis, serine => cysteine (M00021)
